One subsystem of bin8.mdl (vicru93/Community-scale-metabolic-modelling-in-AD), a genome-scale metabolic model of an organism or community that the file does not name: 13 reactions and 24 genes.
The model file names no subsystems; reactions are grouped by the subsystem or pathway that their identifiers have in BiGG, VMH, KEGG or MetaCyc, so a group may be only a fragment of its pathway.

1. N-Succinyl-LL-2,6-diaminoheptanedioate amidohydrolase, EC 3.5.1.18
   H2O + N-Succinyl-L-2,6-diaminopimelate <-> Succinate + LL-2,6-Diaminopimelate  (cytosol)
   Genes: bin8_IDBA_re-assembly_contigs.fa_assembly.RAST.CDS.863 and bin8_IDBA_re-assembly_contigs.fa_assembly.RAST.CDS.863_mRNA
   Rhea 22611; KEGG R02734; MetaNetX MNXR104300

2. LL-2,6-Diaminoheptanedioate 2-epimerase, EC 5.1.1.7
   LL-2,6-Diaminopimelate <-> meso-2,6-Diaminopimelate  (cytosol)
   Genes: bin8_IDBA_re-assembly_contigs.fa_assembly.RAST.CDS.628 and bin8_IDBA_re-assembly_contigs.fa_assembly.RAST.CDS.628_mRNA
   Rhea 15396; KEGG R02735; MetaNetX MNXR97143

3. UDP-N-acetylmuramoyl-L-alanyl-D-glutamate:(L)-meso-2,6-diaminoheptanedioate gamma-ligase (ADP-forming), EC 6.3.2.13
   ATP + meso-2,6-Diaminopimelate + UDP-N-acetylmuramoyl-L-alanyl-D-glutamate -> ADP + Phosphate + H+ + UDP-N-acetylmuramoyl-L-alanyl-D-gamma-glutamyl-meso-2-6-diaminopimelate  (cytosol)
   Genes: bin8_IDBA_re-assembly_contigs.fa_assembly.RAST.CDS.958 and bin8_IDBA_re-assembly_contigs.fa_assembly.RAST.CDS.1152 and bin8_IDBA_re-assembly_contigs.fa_assembly.RAST.CDS.958_mRNA and bin8_IDBA_re-assembly_contigs.fa_assembly.RAST.CDS.1152_mRNA
   Rhea 23677, 23679; KEGG R02788; MetaNetX MNXR138890, MNXR107722

4. UDP-N-acetylmuramoyl-L-alanyl-D-glutamyl-meso-2,6-diaminoheptanedioate:D-alanyl-D-alanine ligase(ADP-forming), EC 6.3.2.15, 6.3.2.10
   ATP + Ala-Ala + UDP-N-acetylmuramoyl-L-alanyl-D-gamma-glutamyl-meso-2-6-diaminopimelate -> ADP + Phosphate + H+ + UDP-N-acetylmuramoyl-L-alanyl-D-glutamyl-6-carboxy-L-lysyl-D-alanyl- D-alanine  (cytosol)
   Rhea 28375, 28377; KEGG R04617; MetaNetX MNXR139294

5. meso-2,6-diaminoheptanedioate carboxy-lyase (L-lysine-forming), EC 4.1.1.20
   H+ + meso-2,6-Diaminopimelate -> CO2 + L-Lysine  (cytosol)
   Genes: bin8_IDBA_re-assembly_contigs.fa_assembly.RAST.CDS.1659 and bin8_IDBA_re-assembly_contigs.fa_assembly.RAST.CDS.1659_mRNA
   Rhea 15104, 15102; KEGG R00451; MetaNetX MNXR97141

6. N6-Acetyl-LL-2,6-diaminoheptanedioate amidohydrolase, EC 3.5.1.47
   H2O + N-acetyl-LL-2,6-diaminopimelate <-> Acetate + LL-2,6-Diaminopimelate  (cytosol)
   Genes: bin8_IDBA_re-assembly_contigs.fa_assembly.RAST.CDS.311 and bin8_IDBA_re-assembly_contigs.fa_assembly.RAST.CDS.311_mRNA
   Rhea 20408, 20406; KEGG R02733; MetaNetX MNXR97140

7. L-aspartate-4-semialdehyde hydro-lyase [adding pyruvate and cyclizing; (2S,4S)-4-hydroxy-2,3,4,5-tetrahydrodipicolinate-forming], EC 4.3.3.7
   Pyruvate + L-Aspartate4-semialdehyde -> H2O + H+ + (2S,4S)-4-Hydroxy-2,3,4,5-tetrahydrodipicolinate  (cytosol)
   Genes: bin8_IDBA_re-assembly_contigs.fa_assembly.RAST.CDS.990 and bin8_IDBA_re-assembly_contigs.fa_assembly.RAST.CDS.990_mRNA and bin8_IDBA_re-assembly_contigs.fa_assembly.RAST.CDS.987 and bin8_IDBA_re-assembly_contigs.fa_assembly.RAST.CDS.394_mRNA and bin8_IDBA_re-assembly_contigs.fa_assembly.RAST.CDS.987_mRNA and bin8_IDBA_re-assembly_contigs.fa_assembly.RAST.CDS.715 and bin8_IDBA_re-assembly_contigs.fa_assembly.RAST.CDS.394 and bin8_IDBA_re-assembly_contigs.fa_assembly.RAST.CDS.715_mRNA
   KEGG R10147; MetaNetX MNXR113514

8. 2,3,4,5-tetrahydrodipicolinate:NADP+ 4-oxidoreductase
   H2O + NADP + tetrahydrodipicolinate <-> NADPH + H+ + (2S,4S)-4-Hydroxy-2,3,4,5-tetrahydrodipicolinate  (cytosol)
   Genes: bin8_IDBA_re-assembly_contigs.fa_assembly.RAST.CDS.986_mRNA and bin8_IDBA_re-assembly_contigs.fa_assembly.RAST.CDS.986
   KEGG R04199

9. 2,3,4,5-tetrahydrodipicolinate:NAD+ 4-oxidoreductase, EC 1.17.1.8
   H2O + NAD + tetrahydrodipicolinate <-> NADH + H+ + (2S,4S)-4-Hydroxy-2,3,4,5-tetrahydrodipicolinate  (cytosol)
   Genes: bin8_IDBA_re-assembly_contigs.fa_assembly.RAST.CDS.986_mRNA and bin8_IDBA_re-assembly_contigs.fa_assembly.RAST.CDS.986
   KEGG R04198

10. rxn03012, EC 3.5.99.-
   L-2-Amino-6-oxopimelate -> H2O + H+ + tetrahydrodipicolinate  (cytosol)
   Rhea 24798, 24800; KEGG R04336; MetaNetX MNXR108820, MNXR139271

11. Acetyl-CoA:L-2,3,4,5-tetrahydrodipicolinate N2-acetyltransferase, EC 2.3.1.89
   H2O + Acetyl-CoA + tetrahydrodipicolinate -> CoA + L-2-Acetamido-6-oxopimelate  (cytosol)
   Genes: bin8_IDBA_re-assembly_contigs.fa_assembly.RAST.CDS.985_mRNA and bin8_IDBA_re-assembly_contigs.fa_assembly.RAST.CDS.985
   Rhea 13088, 13086; KEGG R04364; MetaNetX MNXR138054, MNXR95864

12. Acetyl-L,L-diaminopimelate aminotransferase, EC 2.6.1.-
   L-Glutamate + L-2-Acetamido-6-oxopimelate -> 2-Oxoglutarate + N-acetyl-LL-2,6-diaminopimelate  (cytosol)
   Rhea 25318, 25317; KEGG R04467; MetaNetX MNXR95434

13. 2,3,4,5-Tetrahydrodipicolinate:NADP+ oxidoreductase, EC 1.3.1.26
   NADP + tetrahydrodipicolinate <-> NADPH + H+ + Dihydrodipicolinate  (cytosol)
   Genes: bin8_IDBA_re-assembly_contigs.fa_assembly.RAST.CDS.986_mRNA and bin8_IDBA_re-assembly_contigs.fa_assembly.RAST.CDS.986
   Rhea 35334; KEGG R04199; MetaNetX MNXR142020, MNXR139260

Subsystem: Lysine biosynthesis